P1_F12 (Mvgnu/glyclact): Glutamate metabolism
Organism: an organism or community that the file does not name
3 reactions and 4 genes.
The model file names no subsystems; reactions are grouped by the subsystem or pathway that their identifiers have in BiGG, VMH, KEGG or MetaCyc, so a group may be only a fragment of its pathway.

- N-Acetyl-D-glucosamine 1-phosphate + H+ + UTP <=> Diphosphate + UDP-N-acetyl-D-galactosamine in the cytosol. UDP N acetylglucosamine diphosphorylase (EC 2.7.7.23), encoded by BPNFEDHH_01752.
- ATP + L-Glutamate + Ammonium => ADP + L-Glutamine + H+ + Phosphate in the cytosol. Glutamine synthetase (EC 6.3.1.2), encoded by BPNFEDHH_00317.
- 2-Oxoglutarate + L-Glutamine + H+ + Nicotinamide adenine dinucleotide phosphate - reduced => 2 L-Glutamate + Nicotinamide adenine dinucleotide phosphate in the cytosol. Glutamate synthase (NADPH) (EC 1.4.1.13), encoded by BPNFEDHH_00419 and BPNFEDHH_00420.